One subsystem of Recon1_RPMI1640_FVA (opencobra/cobratoolbox), a genome-scale metabolic model of Homo sapiens: 35 reactions and 37 genes.

1. Hydrogen peroxide synthesis (NADPH dependent), EC 1.6.3.1
   H+ + NADPH + O2 → Hydrogen peroxide + NADP+  (cytosol)
   Genes: (DUOX1) or (DUOX2) or (DUOX1)

2. Tyrosine 3-monooxygenase
   O2 + Tetrahydrobiopterin + tyr-L → 3,4-Dihydroxy-L-phenylalanine + Tetrahydrobiopterin-4a-carbinolamine  (cytosol)
   Genes: (TH) or (TH) or (TH)

3. 3-Hydroxy-L-tyrosine carboxy-lyase, EC 4.1.1.28
   3,4-Dihydroxy-L-phenylalanine + H+ → CO2 + Dopamine  (cytosol)
   Genes: DDC

4. Dopamine beta-monooxygenase, EC 1.14.17.1
   ascb-L + Dopamine + O2 → Dehydroascorbate + H2O + Norepinephrine  (cytosol)
   Genes: (MOXD1) or (DBH)

5. 4-[(1R)-2-Amino-1-hydroxyethyl]-1,2-benzenediol:oxygen oxidoreductase(deaminating)(flavin-containing), EC 1.4.3.4
   H2O + Norepinephrine + O2 → 3,4-Dihydroxymandelaldehyde + Hydrogen peroxide + Ammonium  (cytosol)
   Genes: (MAOA) or (MAOB)

6. 3,4-Dihydroxyphenylethyleneglycol NAD+ oxidoreductase, EC 1.1.1.1
   3,4-Dihydroxymandelaldehyde + H+ + NADH → 3,4-Dihydroxyphenylethyleneglycol + NAD+  (cytosol)
   Genes: (ADH4) or (ADH1B and ADH1A) or (ADH5) or (ADHFE1) or (ADH6) or (ADH7) or (ADH1B and ADH1C) or (ADH1C and ADH1A)

7. 3,4-Dihydroxymandelaldehyde:NAD+ oxidoreductase, EC 1.2.1.5
   3,4-Dihydroxymandelaldehyde + H2O + NAD+ → 3,4-Dihydroxymandelate + 2 H+ + NADH  (cytosol)
   Genes: (ALDH3B1) or (ALDH3A1) or (ALDH1A3)

8. 34DHXMANDACOX(NADP)
   3,4-Dihydroxymandelate + 2 H+ + NADPH → 3,4-Dihydroxymandelaldehyde + H2O + NADP+  (cytosol)
   Genes: (ALDH3B1) or (ALDH3B2)

9. Noradrenaline N-methyltransferase, EC 2.1.1.28
   S-Adenosyl-L-methionine + Norepinephrine → Adrenaline + S-Adenosyl-L-homocysteine + H+  (cytosol)
   Genes: PNMT

10. 4-[(1R)-1-Hydroxy-2-(methylamino)ethyl]-1,2-benzenediol:oxygen oxidoreductase(deaminating)(flavin-containing), EC 1.4.3.4
   Adrenaline + H2O + O2 → 3,4-Dihydroxymandelaldehyde + Hydrogen peroxide + Methylamine  (cytosol)
   Genes: (MAOA) or (MAOB)

11. Methylamine:oxygen oxidoreductase (deaminating) (copper-containing), EC 1.4.3.21, 1.4.3.6
   H2O + Methylamine + O2 → Formaldehyde + Hydrogen peroxide + Ammonium  (cytosol)
   Genes: (AOC3) or (AOC1) or (AOC2) or (AOC2)

12. Formaldehyde dehydrogenase, EC 1.1.1.284, 1.2.1.1
   Formaldehyde + Reduced glutathione + NAD+ ⇌ S-Formylglutathione + H+ + NADH  (cytosol)
   Genes: ADH5

13. SFGTH
   S-Formylglutathione + H2O ⇌ Formate + Reduced glutathione + H+  (cytosol)
   Genes: ESD

14. S-Adenosyl-L-methionine:catechol O-methyltransferase, EC 2.1.1.6
   Adrenaline + S-Adenosyl-L-methionine → S-Adenosyl-L-homocysteine + H+ + Metanephrine  (cytosol)
   Genes: COMTD1

15. Norepinephrine Sulfotransferase
   Norepinephrine + 3'-Phosphoadenylyl sulfate → H+ + Sulfate derivative of norepinephrine + Adenosine 3',5'-bisphosphate  (cytosol)
   Genes: (SULT1A3) or (SULT1A3) or (SULT1A3)

16. Dopamine Sulfotransferase, EC 2.8.2.1
   Dopamine + 3'-Phosphoadenylyl sulfate → Dopamine 3-O-sulfate + H+ + Adenosine 3',5'-bisphosphate  (cytosol)
   Genes: (SULT1A2) or (SULT1A1) or (SULT1A2) or (SULT1A3) or (SULT1A1) or (SULT1A3) or (SULT1A1) or (SULT1A1) or (SULT1A3) or (SULT1A1)

17. Tyrosine:dopa oxidase (dopaquinone producing 2), EC 1.14.18.1
   2 3,4-Dihydroxy-L-phenylalanine + O2 → 2 L-dopaquinone + 2 H2O  (cytosol)
   Genes: TYR

18. Dopaquinone isomerase 1
   L-dopaquinone → 2-Carboxy-2,3-dihydro-5,6-dihydroxyindole + H+  (cytosol)

19. L-dopachrome isomerase 1
   2 2-Carboxy-2,3-dihydro-5,6-dihydroxyindole + O2 → 2 L-dpchrm + 2 H2O  (cytosol)
   Genes: TYR

20. Dopachrome tautomerase, EC 5.3.3.12
   L-dpchrm → 5,6-Dihydroxyindole-2-carboxylate  (cytosol)
   Genes: DCT

21. TYRASE
   5,6-Dihydroxyindole-2-carboxylate → Melanin c  (cytosol)
   Genes: TYRP1

22. L-Tyrosine carboxy-lyase, EC 4.1.1.25, 4.1.1.28
   H+ + tyr-L → CO2 + Tyramine  (cytosol)
   Genes: DDC

23. Tyramine Sulfotransferase
   3'-Phosphoadenylyl sulfate + Tyramine → H+ + Adenosine 3',5'-bisphosphate + Tyramine O-sulfate  (cytosol)
   Genes: (SULT1A3) or (SULT1A1) or (SULT1A3) or (SULT1A1) or (SULT1A1) or (SULT1A1) or (SULT1A1) or (SULT1A3)

24. Tyramine:oxygen oxidoreductase(deaminating)(flavin-containing) (cytosol), EC 1.4.3.21, 1.4.3.22, 1.4.3.4
   H2O + O2 + Tyramine → 4-Hydroxyphenylacetaldehyde + Hydrogen peroxide + Ammonium  (cytosol)
   Genes: (MAOA) or (MAOB)

25. 4HOXPACDOX(NADP)
   4-Hydroxyphenylacetaldehyde + H2O + NADP+ → 4-Hydroxyphenylacetate + 2 H+ + NADPH  (cytosol)
   Genes: (ALDH3B2) or (ALDH1A3) or (ALDH3B1) or (ALDH3A1)

26. Tyrosine:dopa oxidase, EC 1.14.18.1
   O2 + 2 tyr-L → 2 3,4-Dihydroxy-L-phenylalanine  (cytosol)
   Genes: TYR

27. Tyrosine transaminase, EC 2.6.1.1, 2.6.1.5, 2.6.1.57
   2-Oxoglutarate + tyr-L → 3-(4-Hydroxyphenyl)pyruvate + glu-L  (cytosol)
   Genes: GOT1

28. 4 Hydroxyphenylpyruvateoxygen oxidoreductase, EC 1.13.11.27
   3-(4-Hydroxyphenyl)pyruvate + O2 → CO2 + Homogentisate C8H7O4  (cytosol)
   Genes: HPD

29. Homogentisateoxygen 1 2 oxidoreductase  decyclizing, EC 1.13.11.5
   Homogentisate C8H7O4 + O2 → 4 Maleylacetoacetate C8H6O6 + H+  (cytosol)
   Genes: HGD

30. Maleylacetoacetate isomerase, EC 5.2.1.2
   4 Maleylacetoacetate C8H6O6 → 4 Fumarylacetoacetate C8H6O6  (cytosol)
   Genes: (GSTZ1) or (GSTZ1) or (GSTZ1)

31. Fumarylacetoacetase, EC 3.7.1.2
   4 Fumarylacetoacetate C8H6O6 + H2O → Acetoacetate + Fumarate + H+  (cytosol)
   Genes: FAH

32. 34DHPLACOX
   3,4-Dihydroxyphenylacetaldehyde + H2O + NAD+ → 3-4-Dihydroxyphenylacetate + 2 H+ + NADH  (cytosol)
   Genes: (ALDH3B1) or (ALDH3B2) or (ALDH3A1) or (ALDH1A3)

33. 34DHPLACOX(NADP)
   3-4-Dihydroxyphenylacetate + 2 H+ + NADPH → 3,4-Dihydroxyphenylacetaldehyde + H2O + NADP+  (cytosol)
   Genes: (ALDH3B2) or (ALDH3B1) or (ALDH3A1)

34. 3-Methoxy-4-hydroxyphenylglycolaldehyde:NAD+ oxidoreductase, EC 1.2.1.5
   3-Methoxy-4-hydroxyphenylglycolaldehyde + H2O + NAD+ → 3-Methoxy-4-hydroxymandelate + 2 H+ + NADH  (cytosol)
   Genes: (ALDH3B2) or (ALDH1A3) or (ALDH3B1) or (ALDH3A1)

35. 3MOX4HOXPGALDOX(NADP)
   3-Methoxy-4-hydroxymandelate + 2 H+ + NADPH → 3-Methoxy-4-hydroxyphenylglycolaldehyde + H2O + NADP+  (cytosol)
   Genes: (ALDH3B2) or (ALDH1A3) or (ALDH3B1) or (ALDH3A1)

Genes: ADH4, ADH1B, ADH1A, ADH5, ADHFE1, ADH6, ADH7, ADH1C, ALDH3B1, ALDH3B2, ALDH3A1, ALDH1A3, HPD, DDC, MAOA, MAOB, DCT, MOXD1, DBH, TYR, SULT1A2, SULT1A1, SULT1A3, FAH, DUOX1, DUOX2, HGD, GSTZ1, AOC3, AOC1, AOC2, PNMT, COMTD1, ESD, TH, TYRP1, GOT1

Subsystem: Tyrosine metabolism